Path2Models BMID000000142418: Novobiocin biosynthesis
Organism: Helicobacter cetorum (strain ATCC BAA-540 / MIT 99-5656)
2 reactions and 2 genes.
The model assigns no subsystems; reactions are grouped by the KEGG pathway of their KEGG reaction, so a group may be only a fragment of its pathway. Arrows are two-way because the pipeline did not curate directions.

1. Prephenate:NAD+ oxidoreductase(decarboxylating), EC 1.3.1.12, 1.3.1.43, 1.3.1.52
   prephenate + NAD(+) <=> NADH(2-) + CO(2) + 3-(4-hydroxyphenyl)pyruvate  (intracellular)
   Genes: HCD_04795
   KEGG R01728

2. L-tyrosine:2-oxoglutarate aminotransferase, EC 2.6.1.1, 2.6.1.5, 2.6.1.57, 2.6.1.9
   2-oxoglutarate + L-tyrosine zwitterion <=> 3-(4-hydroxyphenyl)pyruvate + L-glutamate  (intracellular)
   Genes: HCD_05245
   KEGG R00734

Genes: HCD_04795, HCD_05245